Amino sugar and nucleotide sugar metabolism - Haloarcula sp. CBA1115
KEGG pathway hab00520
Organism: Haloarcula sp. CBA1115 (Prokaryotes > Archaea > Methanobacteriota > Haloarcula)
Genes are placed on KEGG's reference pathway by orthology. The organism may not use every step.
Class: Metabolism > Glycan biosynthesis and metabolism

## UDP-GlcNAc biosynthesis, prokaryotes, Fru-6P => UDP-GlcNAc (module M00909, complete in this genome)
(1) D-Fructose 6-phosphate => D-Glucosamine 6-phosphate. L-Glutamine + D-Fructose 6-phosphate <=> L-Glutamate + D-Glucosamine 6-phosphate (R00768, EC 2.6.1.16). Catalysed by glutamine---fructose-6-phosphate transaminase (isomerizing): SG26_00680, SG26_10310.
(2) D-Glucosamine 6-phosphate <=> alpha-D-Glucosamine 1-phosphate. alpha-D-Glucosamine 1-phosphate <=> D-Glucosamine 6-phosphate (R02060, EC 5.4.2.10). Catalysed by phosphoglucosamine mutase: SG26_07355.
(3) alpha-D-Glucosamine 1-phosphate => N-Acetyl-alpha-D-glucosamine 1-phosphate. Acetyl-CoA + alpha-D-Glucosamine 1-phosphate <=> CoA + N-Acetyl-alpha-D-glucosamine 1-phosphate (R05332, EC 2.3.1.157). Catalysed by UDP-N-acetylglucosamine diphosphorylase / glucose-1-phosphate thymidylyltransferase / UDP-N-acetylgalactosamine diphosphorylase / glucosamine-1-phosphate N-acetyltransferase / galactosamine-1-phosphate N-acetyltransferase: SG26_16325.
(4) N-Acetyl-alpha-D-glucosamine 1-phosphate => UDP-N-acetyl-alpha-D-glucosamine. UTP + N-Acetyl-alpha-D-glucosamine 1-phosphate <=> Diphosphate + UDP-N-acetyl-alpha-D-glucosamine (R00416, EC 2.7.7.23). Catalysed by UDP-N-acetylglucosamine diphosphorylase / glucose-1-phosphate thymidylyltransferase / UDP-N-acetylgalactosamine diphosphorylase / glucosamine-1-phosphate N-acetyltransferase / galactosamine-1-phosphate N-acetyltransferase: SG26_16325.

## UDP-GalNAc biosynthesis, Fru-6P => UDP-GalNAc (module M01002, partly present)
(1) D-Fructose 6-phosphate => D-Glucosamine 6-phosphate. Reaction R00768 (SG26_00680, SG26_10310), as in step 1 of module M00909.
(2) D-Glucosamine 6-phosphate <=> D-Galactosamine 6-phosphate. Reaction R12220. No gene is listed for this step.
(3) D-Galactosamine 6-phosphate <=> alpha-D-Galactosamine 1-phosphate. Reaction R12221. No gene is listed for this step.
(4) alpha-D-Galactosamine 1-phosphate => N-Acetyl-alpha-D-galactosamine 1-phosphate. Acetyl-CoA + alpha-D-Galactosamine 1-phosphate <=> CoA + N-Acetyl-alpha-D-galactosamine 1-phosphate (R12242, EC 2.3.1.276). Catalysed by UDP-N-acetylglucosamine diphosphorylase / glucose-1-phosphate thymidylyltransferase / UDP-N-acetylgalactosamine diphosphorylase / glucosamine-1-phosphate N-acetyltransferase / galactosamine-1-phosphate N-acetyltransferase: SG26_16325.
(5) N-Acetyl-alpha-D-galactosamine 1-phosphate <=> UDP-N-acetyl-D-galactosamine. UTP + N-Acetyl-alpha-D-galactosamine 1-phosphate <=> Diphosphate + UDP-N-acetyl-D-galactosamine (R10183, EC 2.7.7.83). Catalysed by UDP-N-acetylglucosamine diphosphorylase / glucose-1-phosphate thymidylyltransferase / UDP-N-acetylgalactosamine diphosphorylase / glucosamine-1-phosphate N-acetyltransferase / galactosamine-1-phosphate N-acetyltransferase: SG26_16325.

## UDP-Glc biosynthesis, Glc => UDP-Glc (module M00549, partly present)
(1) alpha-D-Glucose => alpha-D-Glucose 6-phosphate. ATP + alpha-D-Glucose <=> ADP + alpha-D-Glucose 6-phosphate (R01786, EC 2.7.1.2). Catalysed by glucokinase: SG26_14075.
(2) alpha-D-Glucose 6-phosphate <=> D-Glucose 1-phosphate. D-Glucose 1-phosphate <=> alpha-D-Glucose 6-phosphate (R00959, EC 5.4.2.2). Catalysed by phosphomannomutase / phosphoglucomutase: SG26_07125.
(3) D-Glucose 1-phosphate <=> UDP-glucose. Reaction R00289. No gene is listed for this step.

## UDP-Xyl/L-Ara biosynthesis, UDP-Glc => UDP-Xyl => UDP-L-Ala (module M00997, partly present)
(1) UDP-glucose => UDP-glucuronate. UDP-glucose + H2O + 2 NAD+ <=> UDP-glucuronate + 2 NADH + 2 H+ (R00286, EC 1.1.1.22). Catalysed by UDPglucose 6-dehydrogenase: SG26_10325.
(2) UDP-glucuronate => UDP-D-xylose. UDP-glucuronate <=> UDP-D-xylose + CO2 (R01384, EC 4.1.1.35). Catalysed by UDP-glucuronate decarboxylase: SG26_03110.
(3) UDP-D-xylose <=> UDP-L-arabinose. Reaction R01473. No gene is listed for this step.

## GDP-Man biosynthesis, Man => GDP-Man (module M01015, partly present)
(1) D-Mannose => D-Mannose 6-phosphate. Reaction R01326. No gene is listed for this step.
(2) D-Mannose 6-phosphate <=> D-Mannose 1-phosphate (R01818, EC 5.4.2.8). Catalysed by phosphomannomutase / phosphoglucomutase: SG26_07125.
(3) D-Mannose 1-phosphate <=> GDP-mannose. GTP + D-Mannose 1-phosphate <=> Diphosphate + GDP-mannose (R00885, EC 2.7.7.13). Catalysed by mannose-1-phosphate guanylyltransferase: SG26_08110.

## Further reactions
* UDP-glucose <=> UDP-alpha-D-galactose (R00291, EC 5.1.3.2). Catalysed by UDP-glucose 4-epimerase: SG26_13710, SG26_15460, SG26_08755, SG26_10350, SG26_10400.
* UDP-N-acetyl-alpha-D-glucosamine <=> UDP-N-acetyl-D-mannosamine (R00420, EC 5.1.3.14). Catalysed by UDP-N-acetylglucosamine 2-epimerase (non-hydrolysing): SG26_17235.
* Chitobiose => N-Acetyl-D-glucosamine. Chitobiose + H2O <=> 2 N-Acetyl-D-glucosamine (R00022, EC 3.2.1.52). Catalysed by beta-N-acetylhexosaminidase: SG26_00660.
* alpha-D-Glucose 6-phosphate <=> beta-D-Fructose 6-phosphate (R02740, EC 5.3.1.9). Catalysed by glucose-6-phosphate isomerase: SG26_10200.
* alpha-D-Glucose 6-phosphate <=> D-Fructose 6-phosphate (R13199, EC 5.3.1.9). Catalysed by glucose-6-phosphate isomerase: SG26_10200.
* D-Glucose 1-phosphate => dTDP-glucose. dTTP + D-Glucose 1-phosphate <=> Diphosphate + dTDP-glucose (R02328, EC 2.7.7.24). Catalysed by UDP-N-acetylglucosamine diphosphorylase / glucose-1-phosphate thymidylyltransferase / UDP-N-acetylgalactosamine diphosphorylase / glucosamine-1-phosphate N-acetyltransferase / galactosamine-1-phosphate N-acetyltransferase: SG26_16325.
* UDP-glucose => UDP-6-sulfoquinovose. UDP-glucose + Sulfite <=> UDP-6-sulfoquinovose + H2O (R05775, EC 3.13.1.1). Catalysed by UDP-sulfoquinovose synthase: SG26_10355.

## Other genes on the map
* SG26_09680: nucleotide sugar dehydrogenase [K02472; EC 1.1.1.336]
* SG26_17300: UDP-glucose 6-dehydrogenase [K02472; EC 1.1.1.336]
* SG26_09690: aminotransferase DegT [K13010; EC 2.6.1.102]

## Modules complete in this genome
* UDP-GlcNAc biosynthesis, prokaryotes, Fru-6P => UDP-GlcNAc (M00909)
